Triacylglycerol Degradation TG(20:0/20:0/18:0) (SMP0013558, PW014422)

Organism: Arabidopsis thaliana
Category: Metabolic

Description
In higher plants, the primary seed storage reserve is triacylglycerol rather than carbohydrates. Thus, triacylglycerol degradation is an important pathway from which plants obtain energy for growth. First, triacylglycerol lipase, an enzyme localized to the oil body (storage vacuole) membrane, catalyzes the conversion of a triglyceride into a 1,2-diglyceride. Second, the predicted enzyme diglyceride lipase (coloured orange in the image) is theorized to catalyze the conversion of a 1,2-diglyceride iinto a 2-acylglycerol. Third, a 2-acylglycerol is spontaneously converted into a 1-monoglyceride. Fourth, acylhydrolase catalyzes the conversion of a 1-monoglyceride into glycerol. Fifth, glycerol kinase catalyzes the conversion of glycerol into glycerol 3-phosphate. Sixth, glycerol-3-phosphate dehydrogenase (coloured dark green in the image), localized to the mitochondrial inner membrane, catalyzes the conversion of glycerol 3-phosphate into glycerone phosphate.

Proteins
glycerol kinase (NHO1, Q9M8L4); acylhydrolase (DSEL, O49523); glycerol 3-phosphate transporter (?, Z0Z000); glycerol-3-phosphate dehydrogenase (SDP6, Q9SS48); diglyceride lipase (?, Z0Z000); triacylglycerol lipase (SDP1, Q9LZA6)

Metabolites
Adenosine diphosphate; Adenosine triphosphate; Arachidic acid; DG(20:0/20:0/0:0); Glycerol; Glycerol 3-phosphate; Glycerone phosphate; Hydrogen Ion; MG(0:0/20:0/0:0); MG(20:0/0:0/0:0); Stearic acid; TG(20:0/20:0/18:0); Water; an electron-transfer quinone; electron-transfer quinol

Steps
1. Water + TG(20:0/20:0/18:0) => Stearic acid + Hydrogen Ion + DG(20:0/20:0/0:0); catalyst: triacylglycerol lipase (SDP1); EC 3.1.1.3
2. Water + DG(20:0/20:0/0:0) => Arachidic acid + MG(0:0/20:0/0:0) + Hydrogen Ion; catalyst: diglyceride lipase (?); EC 3.1.1.34/3.1.1.79
3. MG(0:0/20:0/0:0) => MG(20:0/0:0/0:0); spontaneous
4. Water + MG(20:0/0:0/0:0) => Glycerol + Arachidic acid + Hydrogen Ion; catalyst: acylhydrolase (DSEL); EC 3.1.1.23
5. Glycerol + Adenosine triphosphate <=> Adenosine diphosphate + Hydrogen Ion + Glycerol 3-phosphate; catalyst: glycerol kinase (NHO1); EC 2.7.1.30
6. Transport: Glycerol 3-phosphate [Cytosol] => Glycerol 3-phosphate [Mitochondrial Inner Membrane]; transporter: glycerol 3-phosphate transporter (?)
7. Glycerol 3-phosphate + an electron-transfer quinone => Glycerone phosphate + electron-transfer quinol; catalyst: glycerol-3-phosphate dehydrogenase (SDP6); EC 1.1.5.3

Linked pathways
diacylglycerol and triacylglycerol biosynthesis via TG(20:0/20:0/18:0)

References
PMID 22303259, PMID 21477884, PMID 14756771, PMID 12586344